Glycerophospholipid metabolism in Mycoplasmoides pneumoniae 309
Subsystem of 1112856.4 (emmamglass/PATHGENN), a genome-scale metabolic model of Mycoplasmoides pneumoniae 309. It holds 5 reactions and 5 genes.
The model file names no subsystems; reactions are grouped by the subsystem or pathway that their identifiers have in BiGG, VMH, KEGG or MetaCyc, so a group may be only a fragment of its pathway.
The model names genes by KEGG entries, such as mpn:MPN420. These are probably homologs, not this organism's own genes.

reaction | equation | compartment | EC | gene rule | PMID
rxn29959_c: Glycerophosphodiester phosphodiesterase (Glycerophosphoethanolamine) | Glycerophosphoethanolamine + H2O => Glycerol-3-phosphate + Aminoethanol + H+ | cytosol | 3.1.4.2, 3.1.4.46 | mpn:MPN420 or mpm:MPNA5660 | -
rxn28327_c: RXN-6841 | FAD + Glycerol-3-phosphate <=> Glycerone-phosphate + FADH2 | cytosol | 1.1.5.3, 1.1.99.5 | mpm:MPNA0510 | -
rxn06045_c: CDPdiacylglycerol:sn-glycerol-3-phosphate 3-phosphatidyltransferase | CDP-diacylglycerol + Glycerol-3-phosphate <=> Phosphatidylglycerophosphate + CMP + H+ | cytosol | 2.7.8.5 | mpj:MPNE_0285 | -
rxn33398_c: Sn-Glycero-3-Phosphocholine Glycerophosphohydrolase | Glycerophosphocholine + H2O => Choline + H+ + Glycerol-3-phosphate | cytosol | 3.1.4.2, 3.1.4.46 | mpn:MPN420 or mpm:MPNA5660 | -
rxn06043_c: CTP:phosphatidate cytidyltransferase | 1,2-diacyl-sn-glycerol 3-phosphate + CTP <=> PPi + CDP-diacylglycerol | cytosol | 2.7.7.41 | mpm:MPNA6370 | -